Pentose phosphate pathway in an organism or community that the file does not name
Subsystem of 4A10 (sirno/niche_expansion_data), a genome-scale metabolic model of an organism or community that the file does not name. It holds 11 reactions and 9 genes.
The model file names no subsystems; reactions are grouped by the subsystem or pathway that their identifiers have in BiGG, VMH, KEGG or MetaCyc, so a group may be only a fragment of its pathway.

reaction | equation | compartment | EC | gene rule | PMID
Sedoheptulose 1,7-bisphosphate D-glyceraldehyde-3-phosphate-lyase | Sedoheptulose 1,7-bisphosphate <=> Dihydroxyacetone phosphate + D-Erythrose 4-phosphate | cytosol | 4.1.2.13 | SEED_fig_1060_7_peg_2576 | -
Transketolase | D-Erythrose 4-phosphate + D-Xylulose 5-phosphate <=> D-Fructose 6-phosphate + Glyceraldehyde 3-phosphate | cytosol | 2.2.1.1 | SEED_fig_1060_7_peg_3599 | -
Transketolase | Alpha-D-Ribose 5-phosphate + D-Xylulose 5-phosphate <=> Glyceraldehyde 3-phosphate + Sedoheptulose 7-phosphate | cytosol | 2.2.1.1 | SEED_fig_1060_7_peg_3599 | -
Glucose 6-phosphate dehydrogenase | D-Glucose 6-phosphate + NADP+ <=> 6-phospho-D-glucono-1,5-lactone + H+ + NADPH | cytosol | 1.1.1.49 | SEED_fig_1060_7_peg_2940 | -
6-phosphogluconolactonase | 6-phospho-D-glucono-1,5-lactone + H2O => 6-Phospho-D-gluconate + H+ | cytosol | 3.1.1.31 | SEED_fig_1060_7_peg_3537 | -
6-phosphogluconate dehydratase | 6-Phospho-D-gluconate => 2-Dehydro-3-deoxy-D-gluconate 6-phosphate + H2O | cytosol | 4.2.1.12 | SEED_fig_1060_7_peg_2941 | -
2-dehydro-3-deoxy-phosphogluconate aldolase | 2-Dehydro-3-deoxy-D-gluconate 6-phosphate => Glyceraldehyde 3-phosphate + Pyruvate | cytosol | 4.1.2.55 | SEED_fig_1060_7_peg_2942 | -
Glucose 6 phosphate isomerase | D-Glucose 6-phosphate <=> Beta D glucose 6 phosphate | cytosol | 5.3.1.9 | - | -
Beta-D-Glucose-6-phosphate NADP+ 1-oxoreductase | NADP+ + Beta D glucose 6 phosphate => 6-phospho-D-glucono-1,5-lactone + H+ + NADPH | cytosol | 1.1.1.49 | SEED_fig_1060_7_peg_2940 | -
Ribose-5-phosphate isomerase | Alpha-D-Ribose 5-phosphate <=> D-Ribulose 5-phosphate | cytosol | 5.3.1.6 | SEED_fig_1060_7_peg_2589 or SEED_fig_1060_7_peg_3704 | -
Ribulose 5-phosphate 3-epimerase | D-Ribulose 5-phosphate <=> D-Xylulose 5-phosphate | cytosol | 5.1.3.1 | SEED_fig_1060_7_peg_1208 | -